Biosynthesis of cofactors - Magnetospirillum sp. XM-1 (part 2 of 2)
KEGG pathway magx01240
Organism: Magnetospirillum sp. XM-1 (Prokaryotes > Bacteria > Alphaproteobacteria > Magnetospirillum)
The steps and any description are KEGG's general ones. This genome's genes are matched to them by orthology.

Riboflavin biosynthesis, plants and bacteria, GTP => riboflavin/FMN/FAD (module M00125, partly present)
Step 1: GTP => 2,5-Diamino-6-(5-phospho-D-ribosylamino)pyrimidin-4(3H)-one. GTP + 4 H2O <=> Formate + 2,5-Diamino-6-(5-phospho-D-ribosylamino)pyrimidin-4(3H)-one + 2 Orthophosphate (R00425, EC 3.5.4.25). Catalysed by GTP cyclohydrolase II: ribA (XM1_0869); 3,4-dihydroxy 2-butanone 4-phosphate synthase / GTP cyclohydrolase II: ribB (XM1_3125).
Step 2: 2,5-Diamino-6-(5-phospho-D-ribosylamino)pyrimidin-4(3H)-one => 5-Amino-6-(5'-phosphoribosylamino)uracil. 2,5-Diamino-6-(5-phospho-D-ribosylamino)pyrimidin-4(3H)-one + H2O <=> 5-Amino-6-(5'-phosphoribosylamino)uracil + Ammonia (R03459, EC 3.5.4.26). Catalysed by diaminohydroxyphosphoribosylaminopyrimidine deaminase / 5-amino-6-(5-phosphoribosylamino)uracil reductase: ribD (XM1_3123).
Step 3: 5-Amino-6-(5'-phosphoribosylamino)uracil => 5-Amino-6-(5'-phospho-D-ribitylamino)uracil. 5-Amino-6-(5'-phospho-D-ribitylamino)uracil + NADP+ <=> 5-Amino-6-(5'-phosphoribosylamino)uracil + NADPH + H+ (R03458, EC 1.1.1.193). Catalysed by diaminohydroxyphosphoribosylaminopyrimidine deaminase / 5-amino-6-(5-phosphoribosylamino)uracil reductase: ribD.
Step 4: 5-Amino-6-(5'-phospho-D-ribitylamino)uracil => 5-Amino-6-(1-D-ribitylamino)uracil. Reaction R07280. No gene is listed for this step.
Step 5: New starting compound: D-Ribulose 5-phosphate => L-3,4-Dihydroxybutan-2-one 4-phosphate. D-Ribulose 5-phosphate <=> L-3,4-Dihydroxybutan-2-one 4-phosphate + Formate (R07281, EC 4.1.99.12). Catalysed by 3,4-dihydroxy 2-butanone 4-phosphate synthase / GTP cyclohydrolase II: ribB.
Step 6: 5-Amino-6-(1-D-ribitylamino)uracil + L-3,4-Dihydroxybutan-2-one 4-phosphate => 6,7-Dimethyl-8-(D-ribityl)lumazine. 5-Amino-6-(1-D-ribitylamino)uracil + L-3,4-Dihydroxybutan-2-one 4-phosphate <=> 6,7-Dimethyl-8-(D-ribityl)lumazine + 2 H2O + Orthophosphate (R04457, EC 2.5.1.78). Catalysed by 6,7-dimethyl-8-ribityllumazine synthase: ribH (XM1_3126).
Step 7: 6,7-Dimethyl-8-(D-ribityl)lumazine => Riboflavin. 2 6,7-Dimethyl-8-(D-ribityl)lumazine <=> Riboflavin + 5-Amino-6-(1-D-ribitylamino)uracil (R00066, EC 2.5.1.9). Catalysed by riboflavin synthase: ribC (XM1_3124).
Step 8: Riboflavin => FMN. ATP + Riboflavin <=> ADP + FMN (R00549, EC 2.7.1.26). Catalysed by riboflavin kinase / FMN adenylyltransferase: ribF (XM1_4441).
Step 9: FMN => FAD. ATP + FMN <=> Diphosphate + FAD (R00161, EC 2.7.7.2). Catalysed by riboflavin kinase / FMN adenylyltransferase: ribF.

De novo pyrimidine biosynthesis, glutamine (+ PRPP) => UMP (module M00051, partly present)
Step 1: L-Glutamine => Carbamoyl phosphate. 2 ATP + L-Glutamine + HCO3- + H2O <=> 2 ADP + Orthophosphate + L-Glutamate + Carbamoyl phosphate (R00575, EC 6.3.5.5). Catalysed by carbamoyl-phosphate synthase large subunit: XM1_0959, carB (XM1_4693); carbamoyl-phosphate synthase small subunit: carA (XM1_4694).
Step 2: Carbamoyl phosphate => N-Carbamoyl-L-aspartate. Carbamoyl phosphate + L-Aspartate <=> Orthophosphate + N-Carbamoyl-L-aspartate (R01397, EC 2.1.3.2). Catalysed by aspartate carbamoyltransferase catalytic subunit: pyrB (XM1_1851).
Step 3: N-Carbamoyl-L-aspartate => (S)-Dihydroorotate. (S)-Dihydroorotate + H2O <=> N-Carbamoyl-L-aspartate (R01993, EC 3.5.2.3). Catalysed by dihydroorotase: pyrC (XM1_1852), XM1_1895.
Step 4: (S)-Dihydroorotate => Orotate. (S)-Dihydroorotate + Fumarate <=> Orotate + Succinate (R01867, EC 1.3.98.1). Catalysed by dihydroorotate dehydrogenase (fumarate): XM1_3143. Alternatively: (S)-Dihydroorotate + Quinone <=> Orotate + Hydroquinone (R01868, EC 1.3.5.2). Catalysed by dihydroorotate dehydrogenase: pyrD (XM1_1472).
Step 5: Orotate + 5-Phospho-alpha-D-ribose 1-diphosphate => Orotidine 5'-phosphate. Orotidine 5'-phosphate + Diphosphate <=> Orotate + 5-Phospho-alpha-D-ribose 1-diphosphate (R01870, EC 2.4.2.10). Catalysed by orotate phosphoribosyltransferase: pyrE (XM1_1938).
Step 6: Orotidine 5'-phosphate => UMP. Orotidine 5'-phosphate <=> UMP + CO2 (R00965, EC 4.1.1.23). Catalysed by orotidine-5'-phosphate decarboxylase: pyrF (XM1_1316).

Ubiquinone biosynthesis, prokaryotes, chorismate (+ polyprenyl-PP) => ubiquinol (module M00117, partly present)
Step 1: Chorismate <=> 4-Hydroxybenzoate. Reaction R01302. No gene is listed for this step.
Step 2: 4-Hydroxybenzoate + all-trans-Polyprenyl diphosphate => 4-Hydroxy-3-polyprenylbenzoate. all-trans-Polyprenyl diphosphate + 4-Hydroxybenzoate <=> 4-Hydroxy-3-polyprenylbenzoate + Diphosphate (R05000, EC 2.5.1.39). Catalysed by 4-hydroxybenzoate polyprenyltransferase: ubiA (XM1_4473).
Step 3: 4-Hydroxy-3-polyprenylbenzoate => 2-Polyprenylphenol. 2-Polyprenylphenol + CO2 <=> 4-Hydroxy-3-polyprenylbenzoate (R04985, EC 4.1.1.98). Catalysed by 4-hydroxy-3-polyprenylbenzoate decarboxylase: ubiD (XM1_1123); flavin prenyltransferase: ubiX (XM1_3355).
Step 4: 2-Polyprenylphenol => 2-Polyprenyl-6-hydroxyphenol. Reaction R08768. No gene is listed for this step.
Step 5: 2-Polyprenyl-6-hydroxyphenol => 2-Polyprenyl-6-methoxyphenol. 2-Polyprenyl-6-hydroxyphenol + S-Adenosyl-L-methionine <=> 2-Polyprenyl-6-methoxyphenol + S-Adenosyl-L-homocysteine (R08769, EC 2.1.1.222). Catalysed by 2-polyprenyl-6-hydroxyphenyl methylase / 3-demethylubiquinone-9 3-methyltransferase: ubiG (XM1_3831).
Step 6: 2-Polyprenyl-6-methoxyphenol => 2-Methoxy-6-all-trans-polyprenyl-1,4-benzoquinol. 2-Polyprenyl-6-methoxyphenol + Oxygen <=> 2-Methoxy-6-all-trans-polyprenyl-1,4-benzoquinol + H2O (R12658, EC 1.14.13.-). Catalysed by 2-octaprenyl-6-methoxyphenol hydroxylase: XM1_0860.
Step 7: 2-Methoxy-6-all-trans-polyprenyl-1,4-benzoquinol => 5-Methoxy-2-methyl-3-(all-trans-polyprenyl)benzene-1,4-diol. S-Adenosyl-L-methionine + 2-Methoxy-6-all-trans-polyprenyl-1,4-benzoquinol <=> S-Adenosyl-L-homocysteine + 5-Methoxy-2-methyl-3-(all-trans-polyprenyl)benzene-1,4-diol (R09737, EC 2.1.1.201). Catalysed by demethylmenaquinone methyltransferase / 2-methoxy-6-polyprenyl-1,4-benzoquinol methylase: ubiE (XM1_2151), ubiE (XM1_4788).
Step 8: 5-Methoxy-2-methyl-3-(all-trans-polyprenyl)benzene-1,4-diol => 3-Demethylubiquinol. 5-Methoxy-2-methyl-3-(all-trans-polyprenyl)benzene-1,4-diol + Reduced acceptor + Oxygen <=> 3-Demethylubiquinol + Acceptor + H2O (R12067, EC 1.14.99.60). Catalysed by 3-demethoxyubiquinol 3-hydroxylase: XM1_3975.
Step 9: 3-Demethylubiquinol => Ubiquinol. S-Adenosyl-L-methionine + 3-Demethylubiquinol <=> S-Adenosyl-L-homocysteine + Ubiquinol (R12657, EC 2.1.1.64). Catalysed by 2-polyprenyl-6-hydroxyphenyl methylase / 3-demethylubiquinone-9 3-methyltransferase: ubiG.

Tetrahydrofolate biosynthesis, mediated by ribA and trpF, GTP => THF (module M00840, partly present)
Step 1: GTP => 2,5-Diamino-6-(5-phospho-D-ribosylamino)pyrimidin-4(3H)-one. Reaction R00425 (ribA, ribB), as in step 1 of module M00125.
Step 2: 2,5-Diamino-6-(5-phospho-D-ribosylamino)pyrimidin-4(3H)-one => Dihydroneopterin phosphate. Reaction R11072. No gene is listed for this step.
Step 3: Dihydroneopterin phosphate => 7,8-Dihydroneopterin. Reaction R04621. No gene is listed for this step.
Step 4: 7,8-Dihydroneopterin => 6-(Hydroxymethyl)-7,8-dihydropterin. 7,8-Dihydroneopterin <=> Glycolaldehyde + 6-(Hydroxymethyl)-7,8-dihydropterin (R03504, EC 4.1.2.25). Catalysed by 7,8-dihydroneopterin aldolase/epimerase/oxygenase: XM1_3360.
Step 5: 6-(Hydroxymethyl)-7,8-dihydropterin => 6-Hydroxymethyl-7,8-dihydropterin diphosphate. ATP + 6-(Hydroxymethyl)-7,8-dihydropterin <=> AMP + 6-Hydroxymethyl-7,8-dihydropterin diphosphate (R03503, EC 2.7.6.3). Catalysed by 2-amino-4-hydroxy-6-hydroxymethyldihydropteridine diphosphokinase: folK (XM1_3358).
Step 6: From the product of step 4: 6-(Hydroxymethyl)-7,8-dihydropterin => Dihydropteroate. 6-(Hydroxymethyl)-7,8-dihydropterin + 4-Aminobenzoate <=> Dihydropteroate + H2O (R03066, EC 2.5.1.15). Catalysed by dihydropteroate synthase: folP (XM1_4116).
Step 7: From the product of step 5: 6-Hydroxymethyl-7,8-dihydropterin diphosphate => Dihydropteroate. 6-Hydroxymethyl-7,8-dihydropterin diphosphate + 4-Aminobenzoate <=> Diphosphate + Dihydropteroate (R03067, EC 2.5.1.15). Catalysed by dihydropteroate synthase: folP.
Step 8: Dihydropteroate => Dihydrofolate. ATP + Dihydropteroate + L-Glutamate <=> ADP + Orthophosphate + Dihydrofolate (R02237, EC 6.3.2.12, 6.3.2.17). Catalysed by dihydrofolate synthase / folylpolyglutamate synthase: folC (XM1_1303).
Step 9: Dihydrofolate <=> Tetrahydrofolate. Tetrahydrofolate + NAD+ <=> Dihydrofolate + NADH + H+ (R00936, EC 1.5.1.3). Catalysed by dihydrofolate reductase: folA (XM1_1951). Alternatively: Tetrahydrofolate + NADP+ <=> Dihydrofolate + NADPH + H+ (R00939, EC 1.5.1.3). Catalysed by dihydrofolate reductase: folA.

Ubiquinone biosynthesis, O2-independent, prokaryotes, chorismate (+ polyprenyl-PP) => ubiquinol (module M00989, partly present)
Step 1: Chorismate <=> 4-Hydroxybenzoate. Reaction R01302. No gene is listed for this step.
Step 2: 4-Hydroxybenzoate + all-trans-Polyprenyl diphosphate => 4-Hydroxy-3-polyprenylbenzoate. Reaction R05000 (ubiA), as in step 2 of module M00117.
Step 3: 4-Hydroxy-3-polyprenylbenzoate => 2-Polyprenylphenol. Reaction R04985 (ubiD, ubiX), as in step 3 of module M00117.
Step 4: 2-Polyprenylphenol => 2-Polyprenyl-6-hydroxyphenol. 2-Polyprenylphenol + Prephenate + Acceptor <=> 2-Polyprenyl-6-hydroxyphenol + Phenylpyruvate + CO2 + Reduced acceptor (R13439, EC 1.97.1.15). Catalysed by 2-(all-trans-polyprenyl)phenol 6-hydroxylase (prephenate) UbiU: yhbU (XM1_0186); 2-(all-trans-polyprenyl)phenol 6-hydroxylase (prephenate) UbiV: yhbV (XM1_0187).
Step 5: 2-Polyprenyl-6-hydroxyphenol => 2-Polyprenyl-6-methoxyphenol. Reaction R08769 (ubiG), as in step 5 of module M00117.
Step 6: 2-Polyprenyl-6-methoxyphenol => 2-Methoxy-6-all-trans-polyprenyl-1,4-benzoquinol. 2-Polyprenyl-6-methoxyphenol + Prephenate + Acceptor <=> 2-Methoxy-6-all-trans-polyprenyl-1,4-benzoquinol + Phenylpyruvate + CO2 + Reduced acceptor (R13440, EC 1.97.1.15). Catalysed by 2-(all-trans-polyprenyl)phenol 6-hydroxylase (prephenate) UbiU: yhbU; 2-(all-trans-polyprenyl)phenol 6-hydroxylase (prephenate) UbiV: yhbV.
Step 7: 2-Methoxy-6-all-trans-polyprenyl-1,4-benzoquinol => 5-Methoxy-2-methyl-3-(all-trans-polyprenyl)benzene-1,4-diol. Reaction R09737 (ubiE), as in step 7 of module M00117.
Step 8: 5-Methoxy-2-methyl-3-(all-trans-polyprenyl)benzene-1,4-diol => 3-Demethylubiquinol. 5-Methoxy-2-methyl-3-(all-trans-polyprenyl)benzene-1,4-diol + Prephenate + Acceptor <=> 3-Demethylubiquinol + Phenylpyruvate + CO2 + Reduced acceptor (R13441, EC 1.97.1.15). Catalysed by 2-(all-trans-polyprenyl)phenol 6-hydroxylase (prephenate) UbiU: yhbU; 2-(all-trans-polyprenyl)phenol 6-hydroxylase (prephenate) UbiV: yhbV.
Step 9: 3-Demethylubiquinol => Ubiquinol. Reaction R12657 (ubiG), as in step 9 of module M00117.

Thiamine biosynthesis, prokaryotes, AIR (+ DXP/tyrosine) => TMP/TPP (module M00127, partly present)
Step 1: Sulfur-carrier protein => Adenylyl-[sulfur-carrier protein]. Reaction R07459. No gene is listed for this step.
Step 2: Adenylyl-[sulfur-carrier protein] => Thiocarboxy-[sulfur-carrier protein]. Reaction R07461. No gene is listed for this step.
Step 3: New starting compound: L-Tyrosine => Iminoglycine. Reaction R10246. No gene is listed for this step.
Step 4: 1-Deoxy-D-xylulose 5-phosphate + Iminoglycine + Thiocarboxy-[sulfur-carrier protein] => 2-[(2R,5Z)-2-Carboxy-4-methylthiazol-5(2H)-ylidene]ethyl phosphate. 1-Deoxy-D-xylulose 5-phosphate + Iminoglycine + Thiocarboxy-[sulfur-carrier protein] <=> 2-[(2R,5Z)-2-Carboxy-4-methylthiazol-5(2H)-ylidene]ethyl phosphate + Sulfur-carrier protein + 2 H2O (R10247, EC 2.8.1.10). Catalysed by thiazole synthase: thiG (XM1_3523).
Step 5: 2-[(2R,5Z)-2-Carboxy-4-methylthiazol-5(2H)-ylidene]ethyl phosphate => 2-(2-Carboxy-4-methylthiazol-5-yl)ethyl phosphate. Reaction R09977. No gene is listed for this step.
Step 6: New starting compound: Aminoimidazole ribotide => 4-Amino-2-methyl-5-(phosphooxymethyl)pyrimidine. Aminoimidazole ribotide + S-Adenosyl-L-methionine <=> 4-Amino-2-methyl-5-(phosphooxymethyl)pyrimidine + 5'-Deoxyadenosine + L-Methionine + Formate + CO (R03472, EC 4.1.99.17). Catalysed by phosphomethylpyrimidine synthase: thiC (XM1_1081).
Step 7: 4-Amino-2-methyl-5-(phosphooxymethyl)pyrimidine => 4-Amino-5-hydroxymethyl-2-methylpyrimidine diphosphate. ATP + 4-Amino-2-methyl-5-(phosphooxymethyl)pyrimidine <=> ADP + 4-Amino-5-hydroxymethyl-2-methylpyrimidine diphosphate (R04509, EC 2.7.4.7). Catalysed by hydroxymethylpyrimidine/phosphomethylpyrimidine kinase: thiD (XM1_4111).
Step 8: 4-Amino-5-hydroxymethyl-2-methylpyrimidine diphosphate + 2-(2-Carboxy-4-methylthiazol-5-yl)ethyl phosphate => Thiamin monophosphate. 4-Amino-5-hydroxymethyl-2-methylpyrimidine diphosphate + 2-(2-Carboxy-4-methylthiazol-5-yl)ethyl phosphate <=> Thiamin monophosphate + Diphosphate + CO2 (R10712, EC 2.5.1.3). Catalysed by thiamine-phosphate pyrophosphorylase: XM1_0872, thiE (XM1_3714).
Step 9: Thiamin monophosphate => Thiamin diphosphate. ATP + Thiamin monophosphate <=> ADP + Thiamin diphosphate (R00617, EC 2.7.4.16). Catalysed by thiamine-monophosphate kinase: thiL (XM1_3128).

Pyridoxal phosphate biosynthesis, erythrose-4P => pyridoxal-P (module M00124, partly present)
Step 1: D-Erythrose 4-phosphate <=> 4-Phospho-D-erythronate. Reaction R01825. No gene is listed for this step.
Step 2: 4-Phospho-D-erythronate <=> 2-Oxo-3-hydroxy-4-phosphobutanoate. Reaction R04210. No gene is listed for this step.
Step 3: 2-Oxo-3-hydroxy-4-phosphobutanoate <=> O-Phospho-4-hydroxy-L-threonine. O-Phospho-4-hydroxy-L-threonine + 2-Oxoglutarate <=> 2-Oxo-3-hydroxy-4-phosphobutanoate + L-Glutamate (R05085, EC 2.6.1.52). Catalysed by phosphoserine aminotransferase: serC (XM1_4108).
Step 4: O-Phospho-4-hydroxy-L-threonine => 2-Amino-3-oxo-4-phosphonooxybutyrate. O-Phospho-4-hydroxy-L-threonine + NAD+ <=> 2-Amino-3-oxo-4-phosphonooxybutyrate + NADH + H+ (R05681, EC 1.1.1.262). Catalysed by 4-hydroxythreonine-4-phosphate dehydrogenase: pdxA (XM1_1608).
Step 5: 2-Amino-3-oxo-4-phosphonooxybutyrate => 3-Amino-2-oxopropyl phosphate. 2-Amino-3-oxo-4-phosphonooxybutyrate <=> 3-Amino-2-oxopropyl phosphate + CO2 (R07406, EC 1.1.1.262). Catalysed by 4-hydroxythreonine-4-phosphate dehydrogenase: pdxA.
Step 6: 3-Amino-2-oxopropyl phosphate => Pyridoxine phosphate. 3-Amino-2-oxopropyl phosphate + 1-Deoxy-D-xylulose 5-phosphate <=> Pyridoxine phosphate + Orthophosphate + 2 H2O (R05838, EC 2.6.99.2). Catalysed by pyridoxine 5-phosphate synthase: pdxJ (XM1_3075).
Step 7: Pyridoxine phosphate => Pyridoxal phosphate. Pyridoxine phosphate + Oxygen <=> Hydrogen peroxide + Pyridoxal phosphate (R00278, EC 1.4.3.5). Catalysed by pyridoxamine 5'-phosphate oxidase: pdxH (XM1_4450).

C1-unit interconversion, prokaryotes (module M00140, partly present)
Step 1: Tetrahydrofolate => 5,10-Methylenetetrahydrofolate. 5,10-Methylenetetrahydrofolate + Glycine + H2O <=> Tetrahydrofolate + L-Serine (R00945, EC 2.1.2.1). Catalysed by glycine hydroxymethyltransferase: glyA (XM1_3121).
Step 2: 5,10-Methylenetetrahydrofolate <=> 5,10-Methenyltetrahydrofolate. 5,10-Methylenetetrahydrofolate + NADP+ <=> 5,10-Methenyltetrahydrofolate + NADPH (R01220, EC 1.5.1.5). Catalysed by methylenetetrahydrofolate dehydrogenase (NADP+) / methenyltetrahydrofolate cyclohydrolase: folD (XM1_0521).
Step 3: 5,10-Methenyltetrahydrofolate <=> 10-Formyltetrahydrofolate. 5,10-Methenyltetrahydrofolate + H2O <=> 10-Formyltetrahydrofolate + H+ (R01655, EC 3.5.4.9). Catalysed by methylenetetrahydrofolate dehydrogenase (NADP+) / methenyltetrahydrofolate cyclohydrolase: folD.
Step 4: 10-Formyltetrahydrofolate => Tetrahydrofolate. Reaction R00943. No gene is listed for this step.

Further reactions
* 1,4-Dihydroxy-2-naphthoate + all-trans-Polyprenyl diphosphate => Demethylmenaquinol. all-trans-Polyprenyl diphosphate + 1,4-Dihydroxy-2-naphthoate <=> Demethylmenaquinol + Diphosphate + CO2 (R10757, EC 2.5.1.74). Catalysed by 1,4-dihydroxy-2-naphthoate polyprenyltransferase: XM1_0694, XM1_2152.
* Demethylmenaquinol => Menaquinol. Demethylmenaquinol + S-Adenosyl-L-methionine <=> Menaquinol + S-Adenosyl-L-homocysteine (R09736, EC 2.1.1.163). Catalysed by demethylmenaquinone methyltransferase / 2-methoxy-6-polyprenyl-1,4-benzoquinol methylase: ubiE.
* Coproporphyrin III => Fe-coproporphyrin III. Fe-coproporphyrin III + 2 H+ <=> Coproporphyrin III + Fe2+ (R11329, EC 4.99.1.9). Catalysed by protoporphyrin/coproporphyrin ferrochelatase: hemH.
* Glycine => 5-Aminolevulinate. Succinyl-CoA + Glycine <=> 5-Aminolevulinate + CoA + CO2 (R00830, EC 2.3.1.37). Catalysed by 5-aminolevulinate synthase: hemA (XM1_2247).
* D-Glucose 1-phosphate => UDP-glucose. UTP + D-Glucose 1-phosphate <=> Diphosphate + UDP-glucose (R00289, EC 2.7.7.9). Catalysed by UTP--glucose-1-phosphate uridylyltransferase: gtaB (XM1_0243), galU (XM1_0744).
* UDP-glucose => UDP-glucuronate. UDP-glucose + H2O + 2 NAD+ <=> UDP-glucuronate + 2 NADH + 2 H+ (R00286, EC 1.1.1.22). Catalysed by UDPglucose 6-dehydrogenase: rkpK (XM1_0244).
* 3-Sulfopyruvate => Sulfoacetaldehyde. 3-Sulfopyruvate <=> Sulfoacetaldehyde + CO2 (R05774, EC 4.1.1.79). Catalysed by sulfopyruvate decarboxylase subunit alpha: XM1_0950; sulfopyruvate decarboxylase subunit beta: XM1_0951.
* 3-Aminopropanal => beta-Alanine. 3-Aminopropanal + NAD+ + H2O <=> beta-Alanine + NADH + H+ (R00904, EC 1.2.1.3). Catalysed by aldehyde dehydrogenase (NAD+): XM1_1680, betB (XM1_3403).
* 8-Amino-7-(carboxyamino)nonanoate => Dethiobiotin. 8-Amino-7-(carboxyamino)nonanoate + ATP <=> Dethiobiotin + ADP + Orthophosphate (R12934, EC 6.3.3.3). Catalysed by dethiobiotin synthetase: bioD.
* Siroheme => 12,18-Didecarboxysiroheme. Siroheme <=> 12,18-Didecarboxysiroheme + 2 CO2 (R12000, EC 4.1.1.111). Catalysed by siroheme decarboxylase: nirD (XM1_2033), nirL (XM1_2034), nirG (XM1_2035), nirH (XM1_2036).
* Phylloquinone => Phylloquinol. Phylloquinone + NADH + H+ <=> Phylloquinol + NAD+ (R03816, EC 1.6.5.2). Catalysed by NAD(P)H dehydrogenase (quinone): XM1_1301.
* Heme => Heme O. Heme + H2O + trans,trans-Farnesyl diphosphate <=> Heme O + Diphosphate (R07411, EC 2.5.1.141). Catalysed by heme o synthase: ctaB (XM1_3043), XM1_4502.
* Heme O => Heme A. Heme O + H2O + 2 Acceptor <=> Heme A + 2 Reduced acceptor (R07412, EC 1.17.99.9). Catalysed by heme a synthase: ctaA (XM1_3039).
* GTP => 7,8-Dihydroneopterin 3'-triphosphate. GTP + H2O <=> 7,8-Dihydroneopterin 3'-triphosphate + Formate (R00424, EC 3.5.4.16). Catalysed by GTP cyclohydrolase IA: folE (XM1_0397).
* 7,8-Dihydroneopterin 3'-triphosphate => 6-Pyruvoyltetrahydropterin. 7,8-Dihydroneopterin 3'-triphosphate <=> 6-Pyruvoyltetrahydropterin + Triphosphate (R04286, EC 4.2.3.12). Catalysed by 6-pyruvoyltetrahydropterin/6-carboxytetrahydropterin synthase: XM1_1140.
* 4-Methyl-5-(2-phosphooxyethyl)thiazole + 4-Amino-5-hydroxymethyl-2-methylpyrimidine diphosphate => Thiamin monophosphate. 4-Amino-5-hydroxymethyl-2-methylpyrimidine diphosphate + 4-Methyl-5-(2-phosphooxyethyl)thiazole <=> Diphosphate + Thiamin monophosphate (R03223, EC 2.5.1.3). Catalysed by thiamine-phosphate pyrophosphorylase: XM1_0872, thiE.
* Menaquinone => Menaquinol. Menaquinone + H+ + NADH <=> Menaquinol + NAD+ (R02964, EC 1.6.5.2). Catalysed by NAD(P)H dehydrogenase (quinone): XM1_1301.
* NAD+ => NADP+. ATP + NAD+ <=> ADP + NADP+ (R00104, EC 2.7.1.23). Catalysed by NAD+ kinase: XM1_1057.
* Dihydrofolate <=> Folate. Dihydrofolate + NAD+ <=> Folate + NADH + H+ (R02235, EC 1.5.1.3). Catalysed by dihydrofolate reductase: folA.
* Folate => Tetrahydrofolate. Tetrahydrofolate + 2 NAD+ <=> Folate + 2 NADH + 2 H+ (R00937, EC 1.5.1.3). Catalysed by dihydrofolate reductase: folA.
* Tetrahydrofolate <=> THF-L-glutamate. ATP + Tetrahydrofolate + L-Glutamate <=> ADP + Orthophosphate + THF-L-glutamate (R00942, EC 6.3.2.17). Catalysed by dihydrofolate synthase / folylpolyglutamate synthase: folC.
* Folate => Tetrahydrofolate. Tetrahydrofolate + 2 NADP+ <=> Folate + 2 NADPH + 2 H+ (R00940, EC 1.5.1.3). Catalysed by dihydrofolate reductase: folA.
* Dihydrofolate <=> Folate. Dihydrofolate + NADP+ <=> Folate + NADPH + H+ (R02236, EC 1.5.1.3). Catalysed by dihydrofolate reductase: folA.
* UDP-glucuronate <=> UDP-D-galacturonate (R01385, EC 5.1.3.6). Catalysed by UDP-glucuronate 4-epimerase: XM1_2914.
* 4-Amino-5-hydroxymethyl-2-methylpyrimidine => 4-Amino-2-methyl-5-(phosphooxymethyl)pyrimidine. ATP + 4-Amino-5-hydroxymethyl-2-methylpyrimidine <=> ADP + 4-Amino-2-methyl-5-(phosphooxymethyl)pyrimidine (R03471, EC 2.7.1.49). Catalysed by hydroxymethylpyrimidine/phosphomethylpyrimidine kinase: thiD.
* Enzyme N6-(dihydrolipoyl)lysine <=> Enzyme N6-(lipoyl)lysine. Enzyme N6-(dihydrolipoyl)lysine + NAD+ <=> Enzyme N6-(lipoyl)lysine + NADH + H+ (R07618, EC 1.8.1.4). Catalysed by dihydrolipoyl dehydrogenase: lpd (XM1_1387), lpdV (XM1_3332).
* Pyridoxal <=> Pyridoxal phosphate. ATP + Pyridoxal <=> ADP + Pyridoxal phosphate (R00174, EC 2.7.1.35). Catalysed by pyridoxine kinase: pdxY (XM1_1407).
* L-Methionine => S-Adenosyl-L-methionine. Orthophosphate + Diphosphate + S-Adenosyl-L-methionine <=> ATP + L-Methionine + H2O (R00177, EC 2.5.1.6). Catalysed by S-adenosylmethionine synthetase: metK (XM1_0763).
* Cob(I)alamin => Cobamide coenzyme. ATP + Cob(I)alamin <=> Triphosphate + Cobamide coenzyme (R01492, EC 2.5.1.17). Catalysed by cob(I)alamin adenosyltransferase: pduO; cob(I)alamin adenosyltransferase: cobO.
* Pyridoxine <=> Pyridoxine phosphate. ATP + Pyridoxine <=> ADP + Pyridoxine phosphate (R01909, EC 2.7.1.35). Catalysed by pyridoxine kinase: pdxY.
* L-Cysteine => [Enzyme]-S-sulfanylcysteine. [Enzyme]-cysteine + L-Cysteine <=> [Enzyme]-S-sulfanylcysteine + L-Alanine (R07460, EC 2.8.1.7). Catalysed by cysteine desulfurase: nifS (XM1_2208), iscS (XM1_2209).
* Reduced FMN => Dimethylbenzimidazole. Reduced FMN + Oxygen <=> Dimethylbenzimidazole + D-Erythrose 4-phosphate + H2O (R09083, EC 1.13.11.79). Catalysed by 5,6-dimethylbenzimidazole synthase: bluB (XM1_1861).
* 7,8-Dihydrobiopterin => Tetrahydrobiopterin. Tetrahydrobiopterin + NADP+ <=> 7,8-Dihydrobiopterin + NADPH + H+ (R11765, EC 1.5.1.3). Catalysed by dihydrofolate reductase: folA.
* THF-polyglutamate <=> THF-polyglutamate. ATP + THF-polyglutamate(n) + L-Glutamate <=> ADP + Orthophosphate + THF-polyglutamate(n+1) (R04241, EC 6.3.2.17). Catalysed by dihydrofolate synthase / folylpolyglutamate synthase: folC.

Other genes on the map
* XM1_0185: putative lipid carrier protein(sterol-binding domain) [K24843]

Modules complete in this genome
* Adenine ribonucleotide biosynthesis, IMP => ADP,ATP (M00049)
* Pyrimidine ribonucleotide biosynthesis, UMP => UDP/UTP,CDP/CTP (M00052)
* NAD biosynthesis, aspartate => quinolinate => NAD (M00115)
* Glutathione biosynthesis, glutamate => glutathione (M00118)
* Pantothenate biosynthesis, valine/L-aspartate => pantothenate (M00119)
* Coenzyme A biosynthesis, pantothenate => CoA (M00120)
* Cobalamin biosynthesis, cobyrinate a,c-diamide => cobalamin (M00122)
* Biotin biosynthesis, pimeloyl-ACP/CoA => biotin (M00123)
* Pimeloyl-ACP biosynthesis, BioC-BioH pathway, malonyl-ACP => pimeloyl-ACP (M00572)
* Lipoic acid biosynthesis, plants and bacteria, octanoyl-ACP => dihydrolipoyl-E2/H (M00881)
* Molybdenum cofactor biosynthesis, GTP => molybdenum cofactor (M00880)
